Path2Models BMID000000140394: Aminoacyl-tRNA biosynthesis
Organism: Heliobacterium modesticaldum (strain ATCC 51547 / Ice1)
26 reactions and 57 genes.
The model assigns no subsystems; reactions are grouped by the KEGG pathway of their KEGG reaction, so a group may be only a fragment of its pathway. Arrows are two-way because the pipeline did not curate directions.

1. selenophosphate:L-seryl-tRNASec selenium transferase (MNXR55909_i), EC 2.9.1.1
   H(+) + phosphate + L-selenocysteinyl-tRNA(Sec) <-> selenophosphate + L-seryl-tRNA(Sec)  (intracellular)
   Genes: HM1_2507 or MetaCyc_GI46_2523_MONOMER

2. L-serine:tRNASec ligase (AMP-forming) (MNXR60695_i), EC 6.1.1.11
   H(+) + ATP + L-serine + tRNA(Sec) <-> diphosphate(3-) + AMP + L-seryl-tRNA(Sec)  (intracellular)
   Genes: HM1_0850 or MetaCyc_GI46_1119_MONOMER

3. L-glutamate:tRNA(Glu) ligase (AMP-forming) (MNXR48752_i), EC 6.1.1.17, 6.1.1.24
   ATP + L-glutamate + tRNA(Glu) <-> diphosphate(3-) + AMP + L-glutamyl-tRNA(Glu)  (intracellular)
   Genes: HM1_2791 or HM1_1355 or MetaCyc_GI46_1350_MONOMER or MetaCyc_GI46_2806_MONOMER

4. Glu-tRNA(Gln):L-glutamine amido-ligase(ADP-forming) (MNXR59559_i), EC 6.3.5.7
   H2O + ATP + L-glutamine zwitterion + L-glutamyl-tRNA(Glu) <-> 2 H(+) + ADP + L-glutamate + Gln-tRNA(Gln) + phosphate  (intracellular)
   Genes: HM1_3024 or HM1_3025 or HM1_3026 or MetaCyc_GI46_3038_MONOMER or MetaCyc_GI46_3039_MONOMER or MetaCyc_GI46_3040_MONOMER

5. L-Glutamine:tRNA(Gln) ligase (AMP-forming) (MNXR35885_i), EC 6.1.1.18
   H(+) + diphosphate(3-) + AMP + Gln-tRNA(Gln) <-> ATP + L-glutamine zwitterion + tRNA(Gln)  (intracellular)
   Genes: HM1_1023 or MetaCyc_GI46_946_MONOMER

6. Asp-tRNA(Asn):L-glutamine amido-ligase (ADP-forming) (MNXR36000_i), EC 6.3.5.6
   H2O + ATP + L-glutamine zwitterion + L-aspartyl-tRNA(Asn) <-> 2 H(+) + ADP + L-glutamate + Asn-tRNA(Asn) + phosphate  (intracellular)
   Genes: HM1_3024 or HM1_3025 or HM1_3026

7. L-Asparagine:tRNA(Asn) ligase (AMP-forming) (MNXR48605_i), EC 6.1.1.22
   H(+) + diphosphate(3-) + AMP + Asn-tRNA(Asn) <-> L-asparagine zwitterion + ATP + tRNA(Asn)  (intracellular)

8. L-Glutamate:tRNA(Gln) ligase (AMP-forming) (MNXR59509_i), EC 6.1.1.24
   H(+) + ATP + tRNA(Gln) + L-glutamate <-> diphosphate(3-) + AMP + L-glutamyl-tRNA(Glu)  (intracellular)
   Genes: HM1_1355 or MetaCyc_GI46_1350_MONOMER

9. L-Isoleucine:tRNA(Ile) ligase (AMP-forming) (MNXR48610_i), EC 6.1.1.5
   H(+) + diphosphate(3-) + AMP + L-isoleucyl-tRNA(Ile) <-> L-isoleucine zwitterion + ATP + tRNA(Ile)  (intracellular)
   Genes: HM1_2096 or MetaCyc_GI46_2088_MONOMER

10. L-Histidine:tRNA(His) ligase (AMP-forming) (MNXR48609_i), EC 6.1.1.21
   H(+) + diphosphate(3-) + AMP + L-histidyl-tRNA(His) <-> L-histidine zwitterion + ATP + tRNA(His)  (intracellular)
   Genes: HM1_1847 or MetaCyc_GI46_1839_MONOMER or MetaCyc_GI46_3067_MONOMER

11. L-Phenylalanine:tRNA(Ala) ligase (AMP-forming) (MNXR48614_i), EC 6.1.1.20
   H(+) + diphosphate(3-) + AMP + L-phenylalanyl-tRNA(Phe) <-> ATP + tRNA(Phe) + L-phenylalanine  (intracellular)
   Genes: HM1_1797 or HM1_1798 or MetaCyc_GI46_1788_MONOMER or MetaCyc_GI46_1790_MONOMER

12. L-Arginine:tRNA(Arg) ligase (AMP-forming) (MNXR48603_i), EC 6.1.1.19
   2 H(+) + diphosphate(3-) + AMP + Arg-tRNA(Arg) <-> ATP + L-argininium(1+) + tRNA(Arg)  (intracellular)
   Genes: HM1_1065 or MetaCyc_GI46_904_MONOMER

13. L-Cysteine:tRNA(Cys) ligase (AMP-forming) (MNXR55176_i), EC 6.1.1.16
   H(+) + ATP + L-cysteine zwitterion + tRNA(Cys) <-> diphosphate(3-) + AMP + L-cysteinyl-tRNA(Cys)  (intracellular)
   Genes: HM1_1357 or MetaCyc_GI46_1352_MONOMER

14. glycine:tRNA(Gly) ligase (AMP-forming) (MNXR48608_i), EC 6.1.1.14
   H(+) + diphosphate(3-) + AMP + glycyl-tRNA(Gly) <-> glycine + ATP + tRNA(Gly)  (intracellular)
   Genes: HM1_2457 or HM1_2458 or MetaCyc_GI46_2473_MONOMER or MetaCyc_GI46_2474_MONOMER

15. L-Aspartate:tRNA(Asp) ligase (AMP-forming) (MNXR55086_i), EC 6.1.1.12, 6.1.1.23
   ATP + L-aspartate(1-) + tRNA(Asp) <-> diphosphate(3-) + AMP + L-aspartyl-tRNA(Asn)  (intracellular)
   Genes: HM1_1848 or MetaCyc_GI46_1840_MONOMER

16. L-Serine:tRNA(Ser) ligase (AMP-forming) (MNXR48615_i), EC 6.1.1.11
   H(+) + diphosphate(3-) + AMP + L-seryl-tRNA(Ser) <-> ATP + L-serine + tRNA(Ser)  (intracellular)
   Genes: HM1_0850 or MetaCyc_GI46_1119_MONOMER

17. L-Methionine:tRNAMet ligase (AMP-forming) (MNXR48613_i), EC 6.1.1.10
   H(+) + diphosphate(3-) + AMP + Met-tRNA(Met) <-> ATP + L-methionine zwitterion + tRNA(Met)  (intracellular)
   Genes: HM1_0752 or MetaCyc_GI46_1217_MONOMER

18. L-Valine:tRNAVal ligase (AMP-forming) (MNXR50045_i), EC 6.1.1.9
   H(+) + diphosphate(3-) + AMP + L-valyl-tRNA(Val) <-> L-valine zwitterion + ATP + tRNA(Val)  (intracellular)
   Genes: HM1_2749 or MetaCyc_GI46_2764_MONOMER

19. L-Alanine:tRNA(Ala) ligase (AMP-forming) (MNXR39686_i), EC 6.1.1.7
   H(+) + diphosphate(3-) + AMP + Ala-tRNA(Ala) <-> ATP + L-alanine zwitterion + tRNA(Ala)  (intracellular)
   Genes: HM1_0530 or MetaCyc_GI46_253_MONOMER

20. L-Lysine:tRNALys ligase (AMP-forming) (MNXR55679_i), EC 6.1.1.6
   H(+) + ATP + L-lysinium(1+) + MNXM95609 <-> diphosphate(3-) + AMP + L-lysyl-tRNA(Lys)  (intracellular)
   Genes: HM1_0643 or HM1_3153 or MetaCyc_GI46_1326_MONOMER or MetaCyc_GI46_1327_MONOMER

21. L-Leucine:tRNA(Leu) ligase (AMP-forming) (MNXR48611_i), EC 6.1.1.4
   H(+) + diphosphate(3-) + AMP + Leu-tRNA(Leu) <-> L-leucine zwitterion + ATP + tRNA(Leu)  (intracellular)
   Genes: HM1_2677 or MetaCyc_GI46_2692_MONOMER

22. L-Threonine:tRNA(Thr) ligase (AMP-forming) (MNXR48616_i), EC 6.1.1.3
   H(+) + diphosphate(3-) + AMP + L-threonyl-tRNA(Thr) <-> L-threonine zwitterion + ATP + tRNA(Thr)  (intracellular)
   Genes: HM1_1780 or MetaCyc_GI46_1772_MONOMER

23. L-Tryptophan -tRNA(Trp) ligase (AMP-forming) (MNXR48617_i), EC 6.1.1.2
   H(+) + diphosphate(3-) + AMP + L-tryptophyl-tRNA(Trp) <-> ATP + tRNA(Trp) + L-tryptophan zwitterion  (intracellular)
   Genes: HM1_1883 or MetaCyc_GI46_1875_MONOMER

24. L-Tyrosine:tRNA(Tyr) ligase (AMP-forming) (MNXR39679_i), EC 6.1.1.1
   H(+) + diphosphate(3-) + AMP + L-tyrosyl-tRNA(Tyr) <-> ATP + L-tyrosine zwitterion + tRNA(Tyr)  (intracellular)
   Genes: HM1_1812 or MetaCyc_GI46_1804_MONOMER

25. L-proline:tRNA(Pro) ligase (AMP-forming) (MNXR39691_i), EC 6.1.1.15
   H(+) + diphosphate(3-) + AMP + L-prolyl-tRNA(Pro) <-> L-proline + ATP + tRNA(Pro)  (intracellular)
   Genes: HM1_2267 or MetaCyc_GI46_86_MONOMER or MetaCyc_GI46_2259_MONOMER

26. 10-Formyltetrahydrofolate:L-methionyl-tRNA N-formyltransferase (MNXR55425_i), EC 2.1.2.9
   (6S)-5,6,7,8-tetrahydrofolate + N-formylmethionyl-tRNA(fMet) <-> 10-formyltetrahydrofolate(2-) + Met-tRNA(Met)  (intracellular)
   Genes: HM1_2133

Genes: HM1_2507, MetaCyc_GI46_2523_MONOMER, HM1_2133, HM1_2791, HM1_1355, MetaCyc_GI46_1350_MONOMER, MetaCyc_GI46_2806_MONOMER, HM1_2096, MetaCyc_GI46_2088_MONOMER, HM1_1847, MetaCyc_GI46_1839_MONOMER, MetaCyc_GI46_3067_MONOMER, HM1_1797, HM1_1798, MetaCyc_GI46_1788_MONOMER, MetaCyc_GI46_1790_MONOMER, HM1_1065, MetaCyc_GI46_904_MONOMER, HM1_1023, MetaCyc_GI46_946_MONOMER, HM1_1357, MetaCyc_GI46_1352_MONOMER, HM1_2457, HM1_2458, MetaCyc_GI46_2473_MONOMER, MetaCyc_GI46_2474_MONOMER, HM1_1848, MetaCyc_GI46_1840_MONOMER, HM1_0850, MetaCyc_GI46_1119_MONOMER, HM1_0752, MetaCyc_GI46_1217_MONOMER, HM1_2749, MetaCyc_GI46_2764_MONOMER, HM1_0530, MetaCyc_GI46_253_MONOMER, HM1_0643, HM1_3153, MetaCyc_GI46_1326_MONOMER, MetaCyc_GI46_1327_MONOMER, HM1_2677, MetaCyc_GI46_2692_MONOMER, HM1_1780, MetaCyc_GI46_1772_MONOMER, HM1_1883, MetaCyc_GI46_1875_MONOMER, HM1_1812, MetaCyc_GI46_1804_MONOMER, HM1_2267, MetaCyc_GI46_86_MONOMER, MetaCyc_GI46_2259_MONOMER, HM1_3024, HM1_3025, HM1_3026, MetaCyc_GI46_3038_MONOMER, MetaCyc_GI46_3039_MONOMER, MetaCyc_GI46_3040_MONOMER